Inositol phosphate metabolism in Homo sapiens
Subsystem of blankName (QuantitativeBiology/ai-hackathon-humangem), a genome-scale metabolic model of Homo sapiens. It holds 93 reactions and 101 genes.

reaction | equation | compartment | EC | gene rule | PMID
5-Diphosphoinositol pentakisphosphate diphosphohydrolase | 5-pp-inspP5 + H2O -> H+ + myo-inositol-hexakisphosphate + Pi | nucleus | 2.7.4.21 | IP6K2 or PPIP5K2 or IP6K3 or PPIP5K1 or IP6K1 | -
ATP:1D-myo-inositol-1,3,4,6-tetrakisphosphate 5-phosphotransferase | 1D-myo-inositol-1,3,4,6-tetrakisphosphate + ATP -> 1D-myo-inositol-1,3,4,5,6-pentakisphosphate + ADP + H+ | nucleus | 2.7.1.151 | IPMK | -
MAR08836 | 1D-myo-inositol-bisdiphosphate-tetrakisphosphate + 2 H2O -> 1D-myo-inositol-1,3,4,5,6-pentakisphosphate + H+ + Pi + PPi | nucleus | 2.7.4.21 | IP6K2 or PPIP5K2 or IP6K3 or PPIP5K1 or IP6K1 | -
Phosphatidylinositol 4-Phosphate 3-Kinase, Endoplasmic Reticulum | ATP + 1-phosphatidyl-1D-myo-inositol-4-phosphate -> ADP + H+ + 1-phosphatidyl-1D-myo-inositol-3,4-bisphosphate | endoplasmic reticulum | 2.7.1.68 | PIK3C2B | 9830063
MAR00663 | H2O + PI pool -> 1,2-diacylglycerol-LD-PI pool + H+ + inositol-1-phosphate | cytosol | 3.1.4.11 | PLCB4 or PLCH1 or PLCD4 or PLCG1 or PLCB2 or PLCE1 or PLCZ1 or PLCH2 or PLCB3 or PLCD3 or PLCB1 or PLCD1 or PLCG2 or PLCXD2 | 11509606, 7356635
MAR04308 | inositol-1-phosphate -> glucose-6-phosphate | cytosol | 5.5.1.4 | ISYNA1 | 12941308
1D-myo-inositol-3-phosphate lyase (isomerizing) | glucose-6-phosphate -> 1D-myo-inositol-3-phosphate | cytosol | 5.5.1.4 | ISYNA1 | -
1D-myo-inositol 3-phosphate phosphohydrolase | 1D-myo-inositol-3-phosphate + H2O -> inositol + Pi | cytosol | 3.1.3.25 | BPNT2 or IMPA1 or IMPA2 | -
myo-Inositol:oxygen oxidoreductase | inositol + O2 -> glucuronate + H+ + H2O | cytosol | 1.13.99.1 | MIOX | 15504367, 2226462, 6822903
1D-myo-inositol 1-phosphate phosphohydrolase | H2O + inositol-1-phosphate -> inositol + Pi | cytosol | 3.1.3.25 | BPNT2 or IMPA1 or IMPA2 | 1319157, 2829849, 2906139, 2999094
ATP:1-phosphatidyl-1D-myo-inositol 3-phosphotransferase | ATP + PI pool -> 1-phosphatidyl-1D-myo-inositol-3-phosphate + ADP + H+ | cytosol | 2.7.1.137 | PIK3C3 | -
1-Phosphatidyl-1D-myo-inositol 3-phosphate 3-phosphohydrolase | 1-phosphatidyl-1D-myo-inositol-3-phosphate + H2O -> PI pool + Pi | cytosol | 3.1.3.64 | MTMR12 or MTM1 | 7556092
ATP:1-Phosphatidyl-1D-myo-inositol 4-phosphotransferase | ATP + PI pool -> 1-phosphatidyl-1D-myo-inositol-4-phosphate + ADP + H+ | cytosol | 2.7.1.67 | PI4K2B or PI4KB or PI4K2A or PI4KA | 7556092
ATP:1-Phosphatidyl-1D-myo-inositol 4-phosphotransferase | 1-phosphatidyl-1D-myo-inositol-4-phosphate + H2O -> PI pool + Pi | cytosol | 3.1.3.- | MTMR7 or PHPT1 or MTMR1 or MTMR2 or MTMR8 or TNS2 or NT5DC3 or FIG4 or NT5C or SGPP1 or CTDSPL2 or PTPRQ or MTMR6 or DUSP11 or SGPP2 or MTMR14 or INPPL1 or PMPCA or INPP5F or NT5M or PLPP6 or SACM1L or MDP1 | 7556092
MAR06579 | ATP + PI pool -> 1-phosphatidyl-1D-myo-inositol-5-phosphate + ADP + H+ | cytosol | 2.7.1.68 | PIP5K1B or PIP5K1A or PIP5KL1 or PIP5K1C | 9211928, 10231032, 11493657, 10358929
ATP:1-phosphatidyl-1D-myo-inositol-5-phosphate 4-phosphotransferase | 1-phosphatidyl-1D-myo-inositol-5-phosphate + ATP -> ADP + H+ + phosphatidylinositol-4,5-bisphosphate | cytosol | 2.7.1.149 | PIP4K2A or PIP4K2C or PIP4K2B | 9356448, 7567999, 11756679, 9295334, 7567999, 11756679, 9356448, 7556092
Phosphatidyl-myo-inositol-4,5-bisphosphate 4-phosphohydrolase | H2O + phosphatidylinositol-4,5-bisphosphate -> 1-phosphatidyl-1D-myo-inositol-4-phosphate + Pi | cytosol | 3.1.3.36 | SYNJ2 or OCRL or INPP5E or SYNJ1 or INPP5B | -
ATP:1-phosphatidyl-1D-myo-inositol-4-phosphate 3-phosphotransferase | 1-phosphatidyl-1D-myo-inositol-4-phosphate + ATP -> 1-phosphatidyl-1D-myo-inositol-3,4-bisphosphate + ADP + H+ | cytosol | 2.7.1.154 | (PIK3C2A and PIK3C2B) or PIK3C2G or PIK3R5 | -
1-phosphatidyl-1D-myo-inositol-3,4-bisphosphate 4-phosphohydrolase | 1-phosphatidyl-1D-myo-inositol-3,4-bisphosphate + H2O -> 1-phosphatidyl-1D-myo-inositol-3-phosphate + Pi | cytosol | 3.1.3.66 | INPP4A or INPP4B | -
ATP:1-phosphatidyl-1D-myo-inositol-3-phosphate 5-phosphotransferase | 1-phosphatidyl-1D-myo-inositol-3-phosphate + ATP -> 1-phosphatidyl-myo-inositol-3,5-bisphosphate + ADP + H+ | cytosol | 2.7.1.150 | PIKFYVE | 9211928, 10231032, 11493657, 10358929
MAR06545 | 1-phosphatidyl-myo-inositol-3,5-bisphosphate + H2O -> 1-phosphatidyl-1D-myo-inositol-3-phosphate + Pi | cytosol | 3.1.3.- | MTMR7 or PHPT1 or MTMR1 or MTMR2 or MTMR8 or TNS2 or NT5DC3 or FIG4 or NT5C or SGPP1 or CTDSPL2 or PTPRQ or MTMR6 or DUSP11 or SGPP2 or MTMR14 or INPPL1 or PMPCA or INPP5F or ASB12 or NT5M or PLPP6 or SACM1L or MDP1 | -
MAR08813 | 1-phosphatidyl-1D-myo-inositol-3-phosphate + ATP -> 1-phosphatidyl-1D-myo-inositol-3,4-bisphosphate + ADP + H+ | cytosol | 2.7.1.68 | PIP5K1B or PIP5K1A or PIP5KL1 or PIP5K1C | -
1-Phosphatidyl-1D-myo-inositol 3,4-bisphosphate 3-phosphohydrolase | 1-phosphatidyl-1D-myo-inositol-3,4-bisphosphate + H2O -> 1-phosphatidyl-1D-myo-inositol-4-phosphate + Pi | cytosol | 3.1.3.67 | TPTE2 or PTEN | -
ATP:1-phosphatidyl-1D-myo-inositol-4-phosphate 5-phosphotransferase | 1-phosphatidyl-1D-myo-inositol-4-phosphate + ATP -> ADP + H+ + phosphatidylinositol-4,5-bisphosphate | cytosol | 2.7.1.68 | PIP5K1B or PIP5K1A or PIP5KL1 or PIP5K1C | -
1-phosphatidyl-1D-myo-inositol-4,5-bisphosphate 4-phosphohydrolase | H2O + phosphatidylinositol-4,5-bisphosphate -> 1-phosphatidyl-1D-myo-inositol-5-phosphate + Pi | cytosol | 3.1.3.78 | PIP4P2 or PIP4P1 | -
MAR06583 | 1-phosphatidyl-1D-myo-inositol-5-phosphate + H2O -> PI pool + Pi | cytosol | 3.1.3.67 | TPTE2 or PTEN | 7556092, 9367831
MAR06587 | 1-phosphatidyl-1D-myo-inositol-5-phosphate + ATP -> 1-phosphatidyl-myo-inositol-3,5-bisphosphate + ADP + H+ | cytosol | 2.7.1.137 | PIK3C3 | 9211928, 9043658, 11493657, 10358929
MAR08824 | 1-phosphatidyl-1D-myo-inositol-5-phosphate + ATP -> ADP + H+ + phosphatidylinositol-3,5-bisphosphate | cytosol | 2.7.1.137 | PIK3C3 | -
MAR06591 | H2O + phosphatidylinositol-3,5-bisphosphate -> 1-phosphatidyl-1D-myo-inositol-5-phosphate + Pi | cytosol | 3.1.3.- | MTMR7 or PHPT1 or MTMR1 or MTMR2 or MTMR8 or TNS2 or NT5DC3 or FIG4 or NT5C or SGPP1 or CTDSPL2 or PTPRQ or MTMR6 or DUSP11 or SGPP2 or MTMR14 or INPPL1 or PMPCA or INPP5F or NT5M or PLPP6 or SACM1L or MDP1 | 7556092
MAR06595 | ATP + phosphatidylinositol-3,5-bisphosphate -> ADP + H+ + phosphatidylinositol-3,4,5-trisphosphate | cytosol | 2.7.1.68 | PIP5K1B or PIP5K1A or PIP5KL1 or PIP5K1C | 9211928, 10231032, 11493657, 10358929
Phosphatidylinositol-3,4,5-trisphosphate 3-phosphohydrolase | H2O + phosphatidylinositol-3,4,5-trisphosphate -> phosphatidylinositol-4,5-bisphosphate + Pi | cytosol | 3.1.3.67 | TPTE2 or PTEN | -
ATP:1-phosphatidyl-1D-myo-inositol-4,5-bisphosphate 3-phosphotransferase | ATP + phosphatidylinositol-4,5-bisphosphate -> ADP + H+ + phosphatidylinositol-3,4,5-trisphosphate | cytosol | 2.7.1.153 | (PIK3CA and PIK3R1) or PIK3CB or PIK3R2 or PIK3CG or PIK3R3 or PIK3R5 or PIK3CD | -
1-phosphatidyl-1D-myo-inositol-3,4,5-trisphosphate 5-phosphohydrolase | H2O + phosphatidylinositol-3,4,5-trisphosphate -> 1-phosphatidyl-1D-myo-inositol-3,4-bisphosphate + Pi | cytosol | 3.1.3.- | MTMR7 or PHPT1 or MTMR1 or MTMR2 or MTMR8 or TNS2 or NT5DC3 or FIG4 or NT5C or SGPP1 or CTDSPL2 or PTPRQ or MTMR6 or DUSP11 or SGPP2 or MTMR14 or INPPL1 or PMPCA or INPP5F or ASB12 or NT5M or PLPP6 or SACM1L or MDP1 | 7556092
MAR06592 | 1-phosphatidyl-1D-myo-inositol-3,4-bisphosphate + ATP -> ADP + H+ + phosphatidylinositol-3,4,5-trisphosphate | cytosol | 2.7.1.68 | PIP5K1B or PIP5K1A or PIP5KL1 or PIP5K1C | 9211928, 10231032, 11493657, 10358929
MAR06558 | H2O + phosphatidylinositol-3,4,5-trisphosphate -> phosphatidylinositol-3,5-bisphosphate + Pi | cytosol | 3.1.3.67 | TPTE2 or PTEN | 7556092
1-Phosphatidyl-1D-myo-inositol-4,5-bisphosphate inositoltrisphosphohydrolase | H2O + phosphatidylinositol-4,5-bisphosphate -> 1,2-diacylglycerol-LD-PI pool + D-myo-inositol-1,4,5-trisphosphate + H+ | cytosol | 3.1.4.11 | PLCB4 or PLCH1 or PLCD4 or PLCG1 or PLCB2 or PLCE1 or PLCZ1 or PLCH2 or PLCB3 or PLCD3 or PLCB1 or PLCD1 or PLCG2 or PLCXD2 | -
D-myo-Inositol-1,4,5-trisphosphate 5-phosphohydrolase | D-myo-inositol-1,4,5-trisphosphate + H2O -> 1D-myo-inositol-1,4-bisphosphate + Pi | cytosol | 3.1.3.56 | INPP5A or INPP5K or INPP5J | -
D-myo-Inositol-1,4-bisphosphate 1-phosphohydrolase | 1D-myo-inositol-1,4-bisphosphate + H2O -> 1D-myo-inositol-4-phosphate + Pi | cytosol | 3.1.3.57 | INPP1 | -
1D-myo-inositol 4-phosphate phosphohydrolase | 1D-myo-inositol-4-phosphate + H2O -> inositol + Pi | cytosol | 3.1.3.25 | BPNT2 or IMPA1 or IMPA2 | -
MAR08806 | 1D-myo-inositol-1,4-bisphosphate + H2O -> inositol-1-phosphate + Pi | cytosol | - | - | -
ATP:1D-myo-inositol-1,4,5-trisphosphate 3-phosphotransferase | ATP + D-myo-inositol-1,4,5-trisphosphate -> 1D-myo-inositol-1,3,4,5-tetrakisphosphate + ADP + H+ | cytosol | 2.7.1.127 | ITPKC or ITPKA or ITPKB | -
D-myo-Inositol 1,3,4,5-tetrakisphosphate 3-phosphohydrolase | 1D-myo-inositol-1,3,4,5-tetrakisphosphate + H2O -> D-myo-inositol-1,4,5-trisphosphate + Pi | cytosol | 3.1.3.62 | MINPP1 | -
ATP:1D-myo-inositol-1,4,5-trisphosphate 6-phosphotransferase | ATP + D-myo-inositol-1,4,5-trisphosphate -> 1D-myo-inositol-1,4,5,6-tetrakisphosphate + ADP + H+ | cytosol | 2.7.1.151 | IPMK | -
ATP:1D-myo-inositol-1,4,5,6-tetrakisphosphate 3-phosphotransferase | 1D-myo-inositol-1,4,5,6-tetrakisphosphate + ATP -> 1D-myo-inositol-1,3,4,5,6-pentakisphosphate + ADP + H+ | cytosol | 2.7.1.151 | IPMK | -
ATP:1D-myo-inositol-3,4,5,6-tetrakisphosphate 1-phosphotransferase | 1D-myo-inositol-1,3,4,5,6-pentakisphosphate + ADP + H+ <-> 1D-myo-inositol-3,4,5,6-tetrakisphosphate + ATP | cytosol | 2.7.1.134 | ITPK1 | -
ATP:1D-myo-inositol 1,3,4,5,6-pentakisphosphate 2-phosphotransferase | 1D-myo-inositol-1,3,4,5,6-pentakisphosphate + ATP -> ADP + H+ + myo-inositol-hexakisphosphate | cytosol | 2.7.1.158 | IPPK | -
ATP:1D-myo-inositol-hexakisphosphate 5-phosphotransferase | ATP + myo-inositol-hexakisphosphate -> 5-pp-inspP5 + ADP | cytosol | 2.7.4.21 | IP6K2 or PPIP5K2 or IP6K3 or PPIP5K1 or IP6K1 | -
5-Diphosphoinositol pentakisphosphate diphosphohydrolase | 5-pp-inspP5 + H2O -> H+ + myo-inositol-hexakisphosphate + Pi | cytosol | 3.6.1.52 | NUDT10 or NUDT4 or NUDT11 or NUDT3 | -
ATP:1D-myo-inositol-5-diphosphate-pentakisphosphate phosphotransferase | 5-pp-inspP5 + ATP -> 1D-myo-inositol-bisdiphosphate-tetrakisphosphate + ADP | cytosol | 2.7.4.24 | PPIP5K2 or PPIP5K1 | -
MAR08835 | 1D-myo-inositol-bisdiphosphate-tetrakisphosphate + 2 H2O -> 1D-myo-inositol-1,3,4,5,6-pentakisphosphate + H+ + Pi + PPi | cytosol | 2.7.4.21 | IP6K2 or PPIP5K2 or IP6K3 or PPIP5K1 or IP6K1 | -
MAR10067 | 1D-myo-inositol-1,3,4,5,6-pentakisphosphate + H2O -> 1D-myo-inositol-1,4,5,6-tetrakisphosphate + Pi | cytosol | - | IPMK | -
MAR10068 | 1D-myo-inositol-1,4,5,6-tetrakisphosphate + H2O -> D-myo-inositol-1,4,5-trisphosphate + Pi | cytosol | - | - | -
D-myo-Inositol 1,3,4,5-tetrakisphosphate 5-phosphohydrolase | 1D-myo-inositol-1,3,4,5-tetrakisphosphate + H2O -> 1D-myo-inositol-1,3,4-trisphosphate + Pi | cytosol | 3.1.3.56, 3.1.3.86 | INPP5A or INPP5K or INPP5D or INPP5J | -
ATP:1D-myo-inositol-1,3,4-trisphosphate 5-phosphotransferase | 1D-myo-inositol-1,3,4-trisphosphate + ATP -> 1D-myo-inositol-1,3,4,5-tetrakisphosphate + ADP + H+ | cytosol | 2.7.1.159 | ITPK1 | -
ATP:1D-myo-inositol-1,3,4-trisphosphate 6-phosphotransferase | 1D-myo-inositol-1,3,4-trisphosphate + ATP -> 1D-myo-inositol-1,3,4,6-tetrakisphosphate + ADP + H+ | cytosol | 2.7.1.159 | ITPK1 | -
ATP:1D-myo-inositol-1,3,4,6-tetrakisphosphate 5-phosphotransferase | 1D-myo-inositol-1,3,4,6-tetrakisphosphate + ATP -> 1D-myo-inositol-1,3,4,5,6-pentakisphosphate + ADP + H+ | cytosol | 2.7.1.140 | IPMK | -
D-myo-Inositol 1,3,4-trisphosphate 1-phosphohydrolase | 1D-myo-inositol-1,3,4-trisphosphate + H2O -> 1D-myo-inositol-3,4-bisphosphate + Pi | cytosol | 3.1.3.57 | INPP1 | -
D-myo-Inositol-3,4-bisphosphate 4-phosphohydrolase | 1D-myo-inositol-3,4-bisphosphate + H2O -> 1D-myo-inositol-3-phosphate + Pi | cytosol | 3.1.3.66 | INPP4A or INPP4B | -
MAR08801 | 1D-myo-inositol-1,3,4-trisphosphate + H2O -> inositol-1,3-bisphosphate + Pi | cytosol | - | - | -
D-myo-Inositol-1,3-bisphosphate 3-phosphohydrolase | H2O + inositol-1,3-bisphosphate -> inositol-1-phosphate + Pi | cytosol | - | MTM1 | -
MAR08822 | 1-phosphatidyl-1D-myo-inositol-4-phosphate + H2O -> 1,2-diacylglycerol-LD-PI pool + 1D-myo-inositol-1,4-bisphosphate + H+ | cytosol | 3.1.4.11 | PLCB4 or PLCH1 or PLCD4 or PLCG1 or PLCB2 or PLCE1 or PLCZ1 or PLCH2 or PLCB3 or PLCD3 or PLCB1 or PLCD1 or PLCG2 or PLCXD2 | -
MAR08815 | 1-phosphatidyl-1D-myo-inositol-3-phosphate + ATP -> ADP + H+ + phosphatidylinositol-3,5-bisphosphate | cytosol | 2.7.1.68 | PIP5K1B or PIP5K1A or PIP5KL1 or PIP5K1C | -
MAR06580 | ATP + PI pool -> 1-phosphatidyl-1D-myo-inositol-5-phosphate + ADP + H+ | Golgi apparatus | 2.7.1.68 | PIP5K1B or PIP5K1A or PIP5KL1 or PIP5K1C | 9211928, 10231032, 11493657, 10358929
MAR06584 | 1-phosphatidyl-1D-myo-inositol-5-phosphate + H2O -> PI pool + Pi | Golgi apparatus | 3.1.3.67 | TPTE2 or PTEN | 7556092, 9367831
MAR06588 | 1-phosphatidyl-1D-myo-inositol-5-phosphate + ATP -> 1-phosphatidyl-myo-inositol-3,5-bisphosphate + ADP + H+ | Golgi apparatus | 2.7.1.137 | PIK3C3 | 9211928, 9043658, 11493657, 10358929
MAR06581 | ATP + PI pool -> 1-phosphatidyl-1D-myo-inositol-5-phosphate + ADP + H+ | endoplasmic reticulum | 2.7.1.68 | PIP5K1B or PIP5K1A or PIP5KL1 or PIP5K1C | 9211928, 10231032, 11493657, 10358929
MAR06585 | 1-phosphatidyl-1D-myo-inositol-5-phosphate + H2O -> PI pool + Pi | endoplasmic reticulum | 3.1.3.67 | TPTE2 or PTEN | 7556092, 9367831
ATP:1-phosphatidyl-1D-myo-inositol 3-phosphotransferase | ATP + PI pool -> 1-phosphatidyl-1D-myo-inositol-3-phosphate + ADP + H+ | endoplasmic reticulum | 2.7.1.154 | (PIK3C2A and PIK3C2B) or PIK3C2G | -
MAR06589 | 1-phosphatidyl-1D-myo-inositol-5-phosphate + ATP -> 1-phosphatidyl-myo-inositol-3,5-bisphosphate + ADP + H+ | endoplasmic reticulum | 2.7.1.137 | PIK3C3 | 9211928, 9043658, 11493657, 10358929
MAR08825 | 1-phosphatidyl-1D-myo-inositol-5-phosphate + ATP -> ADP + H+ + phosphatidylinositol-3,5-bisphosphate | endoplasmic reticulum | 2.7.1.154 | (PIK3C2A and PIK3C2B) or PIK3C2G | -
MAR08799 | 1D-myo-inositol-1,3,4,5-tetrakisphosphate + ATP -> 1D-myo-inositol-1,3,4,5,6-pentakisphosphate + ADP + H+ | nucleus | 2.7.1.151 | IPMK | -
ATP:1D-myo-inositol-1,4,5,6-tetrakisphosphate 3-phosphotransferase | 1D-myo-inositol-1,4,5,6-tetrakisphosphate + ATP -> 1D-myo-inositol-1,3,4,5,6-pentakisphosphate + ADP + H+ | nucleus | 2.7.1.151 | IPMK | -
ATP:1D-myo-inositol-1,4,5-trisphosphate 6-phosphotransferase | ATP + D-myo-inositol-1,4,5-trisphosphate -> 1D-myo-inositol-1,4,5,6-tetrakisphosphate + ADP + H+ | nucleus | 2.7.1.151 | IPMK | -
ATP:1D-myo-inositol-1,4,5-trisphosphate 3-phosphotransferase | ATP + D-myo-inositol-1,4,5-trisphosphate -> 1D-myo-inositol-1,3,4,5-tetrakisphosphate + ADP + H+ | nucleus | 2.7.1.151 | IPMK | -
Phosphatidylinositol-3,4,5-trisphosphate 3-phosphohydrolase | H2O + phosphatidylinositol-3,4,5-trisphosphate -> phosphatidylinositol-4,5-bisphosphate + Pi | nucleus | 3.1.3.67 | PTEN | -
ATP:1-phosphatidyl-1D-myo-inositol-4,5-bisphosphate 3-phosphotransferase | ATP + phosphatidylinositol-4,5-bisphosphate -> ADP + H+ + phosphatidylinositol-3,4,5-trisphosphate | nucleus | - | PIK3CB or PIK3CG or PIK3CA or PIK3CD | -
1-phosphatidyl-1D-myo-inositol-3,4,5-trisphosphate 5-phosphohydrolase | H2O + phosphatidylinositol-3,4,5-trisphosphate -> 1-phosphatidyl-1D-myo-inositol-3,4-bisphosphate + Pi | nucleus | - | INPPL1 or INPP5D | -
1-Phosphatidyl-1D-myo-inositol 3,4-bisphosphate 3-phosphohydrolase | 1-phosphatidyl-1D-myo-inositol-3,4-bisphosphate + H2O -> 1-phosphatidyl-1D-myo-inositol-4-phosphate + Pi | nucleus | - | MTM1 | -
ATP:1-phosphatidyl-1D-myo-inositol-4-phosphate 3-phosphotransferase | 1-phosphatidyl-1D-myo-inositol-4-phosphate + ATP -> 1-phosphatidyl-1D-myo-inositol-3,4-bisphosphate + ADP + H+ | nucleus | - | (PIK3C2A and PIK3C2B) or PIK3C2G | -
1-phosphatidyl-1D-myo-inositol-3,4-bisphosphate 4-phosphohydrolase | 1-phosphatidyl-1D-myo-inositol-3,4-bisphosphate + H2O -> 1-phosphatidyl-1D-myo-inositol-3-phosphate + Pi | nucleus | - | INPP4A or INPP4B | -
1-Phosphatidyl-1D-myo-inositol 3-phosphate 3-phosphohydrolase | 1-phosphatidyl-1D-myo-inositol-3-phosphate + H2O -> PI pool + Pi | nucleus | - | MTM1 | -
ATP:1-phosphatidyl-1D-myo-inositol 3-phosphotransferase | ATP + PI pool -> 1-phosphatidyl-1D-myo-inositol-3-phosphate + ADP + H+ | nucleus | - | PIK3C3 | -
MAR08814 | 1-phosphatidyl-1D-myo-inositol-3-phosphate + ATP -> 1-phosphatidyl-1D-myo-inositol-3,4-bisphosphate + ADP + H+ | nucleus | - | PIP5K1B or PIP5K1A or PIP5KL1 or PIP5K1C | -
MAR08811 | 1-phosphatidyl-1D-myo-inositol-3,4-bisphosphate + ATP -> ADP + H+ + phosphatidylinositol-3,4,5-trisphosphate | nucleus | - | PIP5K1B or PIP5K1A or PIP5KL1 or PIP5K1C | -
ATP:1-Phosphatidyl-1D-myo-inositol 4-phosphotransferase | ATP + PI pool -> 1-phosphatidyl-1D-myo-inositol-4-phosphate + ADP + H+ | nucleus | - | PI4K2B or PI4KB or PI4K2A or PI4KA | -
ATP:1-Phosphatidyl-1D-myo-inositol 4-phosphotransferase | 1-phosphatidyl-1D-myo-inositol-4-phosphate + H2O -> PI pool + Pi | nucleus | - | - | -
MAR08831 | ATP + PI pool -> 1-phosphatidyl-1D-myo-inositol-5-phosphate + ADP + H+ | nucleus | - | PIP5K1B or PIP5K1A or PIP5KL1 or PIP5K1C | -
ATP:1-phosphatidyl-1D-myo-inositol-5-phosphate 4-phosphotransferase | 1-phosphatidyl-1D-myo-inositol-5-phosphate + ATP -> ADP + H+ + phosphatidylinositol-4,5-bisphosphate | nucleus | - | PIP4K2A or PIP4K2C or PIP4K2B | -
Phosphatidyl-myo-inositol-4,5-bisphosphate 4-phosphohydrolase | H2O + phosphatidylinositol-4,5-bisphosphate -> 1-phosphatidyl-1D-myo-inositol-4-phosphate + Pi | nucleus | - | SYNJ2 or OCRL or INPP5E or SYNJ1 or INPP5B | -
ATP:1-phosphatidyl-1D-myo-inositol-4-phosphate 5-phosphotransferase | 1-phosphatidyl-1D-myo-inositol-4-phosphate + ATP -> ADP + H+ + phosphatidylinositol-4,5-bisphosphate | nucleus | - | PIP5K1B or PIP5K1A or PIP5KL1 or PIP5K1C | -
1-Phosphatidyl-1D-myo-inositol-4,5-bisphosphate inositoltrisphosphohydrolase | H2O + phosphatidylinositol-4,5-bisphosphate -> D-myo-inositol-1,4,5-trisphosphate + H+ + 1,2-diacylglycerol-LD-PI pool | nucleus | 3.1.4.11 | PLCB4 or PLCD4 or PLCG1 or PLCB2 or PLCE1 or PLCZ1 or PLCB3 or PLCD3 or PLCB1 or PLCD1 or PLCG2 | -
MAR08823 | 1-phosphatidyl-1D-myo-inositol-4-phosphate + H2O -> 1D-myo-inositol-1,4-bisphosphate + H+ + 1,2-diacylglycerol-LD-PI pool | nucleus | 3.1.4.11 | PLCB1 | -
MAR08833 | H2O + PI pool -> H+ + inositol-1-phosphate + 1,2-diacylglycerol-LD-PI pool | nucleus | 3.1.4.11 | PLCB1 | -